BIFIDOSHUNT2 in an organism or community that the file does not name
Subsystem of Borkfalkia_sp904373255_corn_gapFilled_adapted (ParkinsonLab/Chicken_microbiome), a genome-scale metabolic model of an organism or community that the file does not name. It holds 23 reactions and 4 genes.

- H+ + ADP + Phosphoenolpyruvate => Pyruvate + ATP in the cytosol. ATP:pyruvate 2-O-phosphotransferase (EC 2.7.1.40), encoded by k141_255_16853_18256. KEGG R00200; MetaNetX MNXR103371.
- H+ + Phosphoenolpyruvate + GDP => Pyruvate + GTP in the cytosol. GTP:pyruvate 2-O-phosphotransferase (EC 2.7.1.40), encoded by k141_255_16853_18256. KEGG R00430; MetaNetX MNXR100460.
- H+ + Phosphoenolpyruvate + CDP => Pyruvate + CTP in the cytosol. CTP:pyruvate 2-O-phosphotransferase (EC 2.7.1.40), encoded by k141_255_16853_18256. KEGG R00572; MetaNetX MNXR103373.
- H+ + UDP + Phosphoenolpyruvate => Pyruvate + UTP in the cytosol. UTP:pyruvate 2-O-phosphotransferase (EC 2.7.1.40), encoded by k141_255_16853_18256. KEGG R00659; MetaNetX MNXR103372.
- H+ + Phosphoenolpyruvate + IDP => Pyruvate + ITP in the cytosol. ITP:pyruvate 2-O-phosphotransferase (EC 2.7.1.40), encoded by k141_255_16853_18256. KEGG R00724; MetaNetX MNXR103374.
- H+ + Phosphoenolpyruvate + dADP => Pyruvate + dATP in the cytosol. dATP:pyruvate 2-O-phosphotransferase (EC 2.7.1.40), encoded by k141_255_16853_18256. KEGG R01138; MetaNetX MNXR97145.
- 2-Phospho-D-glycerate <=> 3-Phosphoglycerate in the cytosol. 2-Phospho-D-glycerate 2,3-phosphomutase (EC 5.4.2.12), encoded by k141_452_2182_656. KEGG R01518; MetaNetX MNXR102547.
- H+ + Phosphoenolpyruvate + dGDP => Pyruvate + dGTP in the cytosol. dGTP:pyruvate 2-O-phosphotransferase (EC 2.7.1.40), encoded by k141_255_16853_18256. KEGG R01858; MetaNetX MNXR95613.
- H+ + Phosphoenolpyruvate + NDP => Pyruvate + NTP in the cytosol. NTP:pyruvate O2-phosphotransferase (EC 2.7.1.40), encoded by k141_255_16853_18256. KEGG R02320; MetaNetX MNXR107441.
- L-ribulose-5-phosphate <=> L-Xylulose 5-phosphate in the cytosol. Ribulose Phosphate 3 Epimerase (EC 5.1.3.1), no gene assigned.
- ribose-5-phosphate <=> D-Ribulose5-phosphate in the cytosol. D-ribose-5-phosphate aldose-ketose-isomerase (EC 5.3.1.6), no gene assigned. MetaNetX MNXR106809.
- D-Ribulose5-phosphate <=> D-Xylulose5-phosphate in the cytosol. D-Ribulose-5-phosphate 3-epimerase (EC 5.1.3.1), no gene assigned. KEGG R01529; MetaNetX MNXR104083.
- D-fructose-6-phosphate + Glyceraldehyde3-phosphate <=> D-Xylulose5-phosphate + D-Erythrose4-phosphate in the cytosol. D-Fructose 6-phosphate:D-glyceraldehyde-3-phosphate glycolaldehyde transferase (EC 2.2.1.1), encoded by k141_331_4567_6534. KEGG R01067; MetaNetX MNXR106812.
- Glyceraldehyde3-phosphate + Sedoheptulose7-phosphate <=> ribose-5-phosphate + D-Xylulose5-phosphate in the cytosol. Sedoheptulose-7-phosphate:D-glyceraldehyde-3-phosphate glycolaldehyde transferase (EC 2.2.1.1), encoded by k141_331_4567_6534. MetaNetX MNXR107105.
- ribose-5-phosphate + Aminofructose 6-phosphate <=> Sedoheptulose7-phosphate + Iminoerythrose 4-phosphate in the cytosol. sedoheptulose-7-phosphate:D-glyceraldehyde-3-phosphate glycolaldehydetransferase (EC 2.2.1.1), encoded by k141_331_4567_6534. MetaNetX MNXR110376.
- TPP + Sedoheptulose7-phosphate <=> ribose-5-phosphate + 2-(1,2-Dihydroxyethyl)-TPP in the cytosol. D-Sedoheptulose-7-phosphate:thiamin diphosphate glycolaldehydetransferase (EC 2.2.1.1), encoded by k141_331_4567_6534. MetaNetX MNXR110600.
- TPP + D-Xylulose5-phosphate <=> Glyceraldehyde3-phosphate + 2-(1,2-Dihydroxyethyl)-TPP in the cytosol. D-xylulose-5-phosphate:thiamin diphosphate glycolaldehydetransferase (EC 2.2.1.1), encoded by k141_331_4567_6534. KEGG R06861; MetaNetX MNXR110598.
- Phosphate + NAD + Glyceraldehyde3-phosphate <=> H+ + NADH + 1,3-Bisphospho-D-glycerate in the cytosol. D-Glyceraldehyde-3-phosphate:NAD+ oxidoreductase(phosphorylating) (EC 1.2.1.12), encoded by k141_279_890_1891. KEGG R01061; MetaNetX MNXR100040.
- Glyceraldehyde3-phosphate + Sedoheptulose7-phosphate <=> D-Xylulose5-phosphate + alpha-D-Ribose 5-phosphate in the cytosol. Sedoheptulose-7-phosphate:D-glyceraldehyde-3-phosphate glycolaldehyde transferase (EC 2.2.1.1), encoded by k141_331_4567_6534.
- Glyceraldehyde3-phosphate + 6-O-phosphonato-beta-D-fructofuranose <=> D-Xylulose5-phosphate + D-Erythrose4-phosphate in the cytosol. beta-D-Fructose 6-phosphate:D-glyceraldehyde-3-phosphate glycolaldehyde transferase (EC 2.2.1.1), encoded by k141_331_4567_6534.
- alpha-D-Ribose 5-phosphate <=> D-Ribulose5-phosphate in the cytosol. D-ribose-5-phosphate aldose-ketose-isomerase (EC 5.3.1.6), no gene assigned.
- Aminofructose 6-phosphate + alpha-D-Ribose 5-phosphate <=> Sedoheptulose7-phosphate + Iminoerythrose 4-phosphate in the cytosol. sedoheptulose-7-phosphate:D-glyceraldehyde-3-phosphate glycolaldehydetransferase (EC 2.2.1.1), encoded by k141_331_4567_6534.
- TPP + Sedoheptulose7-phosphate <=> 2-(1,2-Dihydroxyethyl)-TPP + alpha-D-Ribose 5-phosphate in the cytosol. D-Sedoheptulose-7-phosphate:thiamin diphosphate glycolaldehydetransferase (EC 2.2.1.1), encoded by k141_331_4567_6534.